One subsystem of AGORA2 Bacillus cereus VD146, a genome-scale metabolic model of Bacillus cereus VD146, version 2.01: 5 reactions and 15 genes.

1. 4 hydroxybenzoate carboxy lyase phenol forming
   4-hydroxybenzoate + H+ <=> CO2 + Phenol  (cytosol)
   Genes: IK1_RS21025

2. Aryl dialkyl phosphate hydrolase
   Aryl dialkyl phosphate + H2O <=> Dialkyl phosphate + H+ + Phenol  (cytosol)
   Genes: WP_016119858.1 or IK1_RS06740

3. 4-Nitrophenyl phosphate phosphohydrolase, EC 3.1.3.1, 3.1.3.2, 3.1.3.41
   4-nitrophenyl phosphate(2-) + H2O => H+ + phosphate + 4-Hydroxynitrobenzene, p-Nitrophenol  (cytosol)
   Genes: IK1_RS15760 or WP_043331584.1 or WP_016119803.1 or WP_002129815.1 or WP_016120825.1 or WP_016120534.1 or IK1_RS21050 or WP_002029574.1 or WP_016119643.1 or WP_016120958.1

4. Acylamide aminohydrolase, EC 3.5.1.4
   Benzamide + H2O => benzoate + Ammonium  (cytosol)
   Genes: IK1_RS19490

5. Digallate acylhydrolase
   Digallate + H2O <=> 2 Gallate + H+  (cytosol)
   Genes: WP_002128164.1

Subsystem: Aminobenzoate degradation